Tyrosine Biosynthesis (SMP0321754, PW327427)

Organism: Bacteroides sp. 3_1_23
Category: Metabolite Pathway / Metabolic
Propagated by homology from SMP0000826

Summary:
Tyrosine is one of the amino acid used in protein synthesis. The tyrosine biosynthesis pathways is connected with the chorismate biosynthesis pathway. Chorismate biosynthesis produce the chorismate, which can further be converted to prephenate by T-protein. Combined with cofactor, NAD, prephenate has been further converted to 4-Hydroxyphenylpyruvic acid by T-protein with generated NADH and carbon dioxide. Tyrosine aminotransferase catalyzes 4-Hydroxyphenylpyruvic acid to tyrosine, and also converts glutamic acid to oxoglutaric acid. Tyrosine will be further catalyzed into various molecules such as 2-iminoacetate, p-Cresol, 5'Deoxyadenosine and L-Methionine; or it will be exported from cell via the lysine exporter.